Puniya2021 - Naive CD4+ T cell metabolic model (tkn-tub/bioelectrodynamics): Vitamin E metabolism
Organism: Homo sapiens
5 reactions.

1. HMR 6456, EC 2.6.1.1
   Gama-Tocopheroxyl Radical + H+ ⇌ (+)-Gama-Tocopherol  (cytoplasm)
   Evidence: PMID 9789014

2. RE2948
   Peroxynitrite + H+ + (+)-Gama-Tocopherol → 5-Nitro-Gama-Tocopherol + H2O  (cytoplasm)
   Evidence: PMID 11890747

3. RE2705
   Gama-Tocopheroxyl Radical + Nitrite ⇌ 5-Nitro-Gama-Tocopherol  (cytoplasm)

4. HMR 6500, EC 2.6.1.1, 2.6.1.7
   Alpha-Tocopheryl Hydroquinone [cytoplasm] + Ubiquinone-10 [mitochondrion] ⇌ Alpha-Tocopheryl Quinone [cytoplasm] + Ubiquinol-10 [mitochondrion]
   Evidence: PMID 9223282

5. RE2327, EC 1.14.99.10
   Alpha-Tocopheryl Hydroquinone + Ubiquinone-10 ⇌ Alpha-Tocopheryl Quinone + Ubiquinol-10  (cytoplasm)
   Evidence: PMID 9223282